# Streptomycin biosynthesis - Helicobacter pylori ELS37
KEGG pathway hpe00521
Organism: Helicobacter pylori ELS37 (Prokaryotes > Bacteria > Campylobacterota > Helicobacter)
Genes are placed on KEGG's reference pathway by orthology. The organism may not use every step.
Class: Metabolism > Biosynthesis of other secondary metabolites

Streptomycin is an aminocyclitol-aminoglycoside antibiotic produced by Streptomyces griseus. Streptomycin consists of aminocyclitol (streptidine), 6-deoxyhexose (streptose), and N-methyl-L-glucosamine moieties, which are formed by independent biosynthetic pathways. All of the moieties are derived from D-glucose. The streptidine moiety is synthesized via myo-inositol, which is then oxidized at C-1 and transaminated to give scyllo-inosamine. After phosphorylation, the compound is transamidinated by arginine. The same procedure is repeated at the C-3 position. The streptose moiety is made from D-glucose via a dTDP-glucose pathway. The exact biosynthetic route for the N-methyl-L-glucosamine moiety is unknown, though the biosynthetic gene cluster have been proposed.

Reactions:
D-Glucose 1-phosphate <=> D-Glucose 6-phosphate (R08639, EC 5.4.2.2). Catalysed by phosphomannomutase / phosphoglucomutase: HPELS_06625.
D-Glucose => D-Glucose 6-phosphate. ATP + D-Glucose <=> ADP + D-Glucose 6-phosphate (R00299, EC 2.7.1.2). Catalysed by glucokinase: glk (HPELS_01165).
